Pathway: Carbon metabolism - Lactobacillus panisapium
KEGG pathway lpai01200
Organism: Lactobacillus panisapium (Prokaryotes > Bacteria > Bacilli > Lactobacillus)
Derived from the reference map by orthology, which does not show that the pathway is active here.
Class: Pathway map

Glycolysis, core module involving three-carbon compounds (module M00002, complete in this genome):
1) Glycerone phosphate <=> D-Glyceraldehyde 3-phosphate. D-Glyceraldehyde 3-phosphate <=> Glycerone phosphate (R01015, EC 5.3.1.1). Catalysed by triosephosphate isomerase (TIM): GYM71_03845.
2) D-Glyceraldehyde 3-phosphate <=> 3-Phospho-D-glyceroyl phosphate. D-Glyceraldehyde 3-phosphate + Orthophosphate + NAD+ <=> 3-Phospho-D-glyceroyl phosphate + NADH + H+ (R01061, EC 1.2.1.12). Catalysed by glyceraldehyde 3-phosphate dehydrogenase (phosphorylating): gap (GYM71_03835), gap (GYM71_06995).
3) 3-Phospho-D-glyceroyl phosphate <=> 3-Phospho-D-glycerate. ATP + 3-Phospho-D-glycerate <=> ADP + 3-Phospho-D-glyceroyl phosphate (R01512, EC 2.7.2.3). Catalysed by phosphoglycerate kinase: GYM71_03840.
4) 3-Phospho-D-glycerate <=> 2-Phospho-D-glycerate. 2-Phospho-D-glycerate <=> 3-Phospho-D-glycerate (R01518, EC 5.4.2.11). Catalysed by 2,3-bisphosphoglycerate-dependent phosphoglycerate mutase: GYM71_07510, GYM71_09115.
5) 2-Phospho-D-glycerate <=> Phosphoenolpyruvate. 2-Phospho-D-glycerate <=> Phosphoenolpyruvate + H2O (R00658, EC 4.2.1.11). Catalysed by enolase 1/2/3: eno (GYM71_05615).
6) Phosphoenolpyruvate => Pyruvate. ATP + Pyruvate <=> ADP + Phosphoenolpyruvate (R00200, EC 2.7.1.40). Catalysed by pyruvate kinase: pyk (GYM71_04780).

Pentose phosphate pathway, oxidative phase, glucose-6P => ribulose-5P (module M00006, complete in this genome):
1) beta-D-Glucose 6-phosphate => D-Glucono-1,5-lactone 6-phosphate. beta-D-Glucose 6-phosphate + NADP+ <=> D-Glucono-1,5-lactone 6-phosphate + NADPH + H+ (R02736, EC 1.1.1.363, 1.1.1.49). Catalysed by glucose-6-phosphate 1-dehydrogenase: GYM71_07200. Alternatively: beta-D-Glucose 6-phosphate + NAD+ <=> D-Glucono-1,5-lactone 6-phosphate + NADH + H+ (R10907, EC 1.1.1.363). Catalysed by glucose-6-phosphate 1-dehydrogenase: GYM71_07200.
2) D-Glucono-1,5-lactone 6-phosphate => 6-Phospho-D-gluconate. D-Glucono-1,5-lactone 6-phosphate + H2O <=> 6-Phospho-D-gluconate (R02035, EC 3.1.1.31). Catalysed by 6-phosphogluconolactonase: GYM71_03585.
3) 6-Phospho-D-gluconate => D-Ribulose 5-phosphate. 6-Phospho-D-gluconate + NADP+ <=> D-Ribulose 5-phosphate + CO2 + NADPH + H+ (R01528, EC 1.1.1.44). Catalysed by 6-phosphogluconate dehydrogenase: gndA (GYM71_10250). Alternatively: 6-Phospho-D-gluconate + NAD+ <=> D-Ribulose 5-phosphate + CO2 + NADH + H+ (R10221, EC 1.1.1.343). Catalysed by 6-phosphogluconate dehydrogenase: gndA.

Phosphate acetyltransferase-acetate kinase pathway, acetyl-CoA => acetate (module M00579, complete in this genome):
1) Acetyl-CoA <=> Acetyl phosphate. Acetyl-CoA + Orthophosphate <=> CoA + Acetyl phosphate (R00230, EC 2.3.1.8). Catalysed by phosphate acetyltransferase: pta (GYM71_03885).
2) Acetyl phosphate <=> Acetate. ATP + Acetate <=> ADP + Acetyl phosphate (R00315, EC 2.7.2.1). Catalysed by acetate kinase: GYM71_04070.

Pentose phosphate pathway (Pentose phosphate cycle) (module M00004, partly present):
1) beta-D-Glucose 6-phosphate => D-Glucono-1,5-lactone 6-phosphate. Reaction R02736 (GYM71_07200), as in step 1 of module M00006. Alternatively: Reaction R10907 (GYM71_07200), as in step 1 of module M00006.
2) D-Glucono-1,5-lactone 6-phosphate => 6-Phospho-D-gluconate. Reaction R02035 (GYM71_03585), as in step 2 of module M00006.
3) 6-Phospho-D-gluconate => D-Ribulose 5-phosphate. Reaction R01528 (gndA), as in step 3 of module M00006. Alternatively: Reaction R10221 (gndA), as in step 3 of module M00006.
4) D-Ribulose 5-phosphate <=> D-Xylulose 5-phosphate (R01529, EC 5.1.3.1). Catalysed by ribulose-phosphate 3-epimerase: GYM71_01520, GYM71_01655, rpe (GYM71_06100).
5) From the product of step 3: D-Ribulose 5-phosphate <=> D-Ribose 5-phosphate. D-Ribose 5-phosphate <=> D-Ribulose 5-phosphate (R01056, EC 5.3.1.6). Catalysed by ribose 5-phosphate isomerase A: rpiA (GYM71_02885); ribose 5-phosphate isomerase B: rpiB (GYM71_01660), GYM71_09480.
6) D-Ribose 5-phosphate + D-Xylulose 5-phosphate <=> Sedoheptulose 7-phosphate + D-Glyceraldehyde 3-phosphate. Sedoheptulose 7-phosphate + D-Glyceraldehyde 3-phosphate <=> D-Ribose 5-phosphate + D-Xylulose 5-phosphate (R01641, EC 2.2.1.1). Catalysed by transketolase: tkt (GYM71_08305).
7) Sedoheptulose 7-phosphate + D-Glyceraldehyde 3-phosphate <=> D-Erythrose 4-phosphate + D-Fructose 6-phosphate. Reaction R08575. No gene is listed for this step.
8) D-Erythrose 4-phosphate + D-Xylulose 5-phosphate <=> D-Fructose 6-phosphate + D-Glyceraldehyde 3-phosphate. D-Fructose 6-phosphate + D-Glyceraldehyde 3-phosphate <=> D-Erythrose 4-phosphate + D-Xylulose 5-phosphate (R01067, EC 2.2.1.1). Catalysed by transketolase: tkt.
9) D-Fructose 6-phosphate <=> alpha-D-Glucose 6-phosphate. alpha-D-Glucose 6-phosphate <=> D-Fructose 6-phosphate (R13199, EC 5.3.1.9). Catalysed by glucose-6-phosphate isomerase: GYM71_04140.
10) alpha-D-Glucose 6-phosphate <=> beta-D-Glucose 6-phosphate (R02739, EC 5.3.1.9). Catalysed by glucose-6-phosphate isomerase: GYM71_04140.

Glycolysis (Embden-Meyerhof pathway), glucose => pyruvate (module M00001, partly present):
1) alpha-D-Glucose => alpha-D-Glucose 6-phosphate. Reaction R01786 or R02189 or R09085. No gene is listed for this step.
2) alpha-D-Glucose 6-phosphate <=> D-Fructose 6-phosphate. Reaction R13199 (GYM71_04140), as in step 9 of module M00004.
3) D-Fructose 6-phosphate => D-Fructose 1,6-bisphosphate. ATP + D-Fructose 6-phosphate <=> ADP + D-Fructose 1,6-bisphosphate (R00756, EC 2.7.1.11). Catalysed by 6-phosphofructokinase 1: pfkA (GYM71_04775).
4) D-Fructose 1,6-bisphosphate <=> Glycerone phosphate + D-Glyceraldehyde 3-phosphate (R01068, EC 4.1.2.13). Catalysed by fructose-bisphosphate aldolase, class II: fba (GYM71_06965).
5) Glycerone phosphate <=> D-Glyceraldehyde 3-phosphate. Reaction R01015 (GYM71_03845), as in step 1 of module M00002.
6) D-Glyceraldehyde 3-phosphate <=> 3-Phospho-D-glyceroyl phosphate. Reaction R01061 (gap), as in step 2 of module M00002.
7) 3-Phospho-D-glyceroyl phosphate <=> 3-Phospho-D-glycerate. Reaction R01512 (GYM71_03840), as in step 3 of module M00002.
8) 3-Phospho-D-glycerate <=> 2-Phospho-D-glycerate. Reaction R01518 (GYM71_07510, GYM71_09115), as in step 4 of module M00002.
9) 2-Phospho-D-glycerate <=> Phosphoenolpyruvate. Reaction R00658 (eno), as in step 5 of module M00002.
10) Phosphoenolpyruvate => Pyruvate. Reaction R00200 (pyk), as in step 6 of module M00002.

Semi-phosphorylative Entner-Doudoroff pathway, gluconate => glycerate-3P (module M00308, partly present):
1) D-Gluconic acid => 2-Dehydro-3-deoxy-D-gluconate. Reaction R01538. No gene is listed for this step.
2) 2-Dehydro-3-deoxy-D-gluconate => 2-Dehydro-3-deoxy-6-phospho-D-gluconate. ATP + 2-Dehydro-3-deoxy-D-gluconate <=> ADP + 2-Dehydro-3-deoxy-6-phospho-D-gluconate (R01541, EC 2.7.1.45). Catalysed by 2-dehydro-3-deoxygluconokinase: GYM71_01635.
3) 2-Dehydro-3-deoxy-6-phospho-D-gluconate <=> D-Glyceraldehyde 3-phosphate + Pyruvate (R05605, EC 4.1.2.14). Catalysed by 2-dehydro-3-deoxyphosphogluconate aldolase / (4S)-4-hydroxy-2-oxoglutarate aldolase: GYM71_01275, GYM71_01570, eda (GYM71_01645).
4) D-Glyceraldehyde 3-phosphate <=> 3-Phospho-D-glyceroyl phosphate. Reaction R01061 (gap), as in step 2 of module M00002.
5) 3-Phospho-D-glyceroyl phosphate <=> 3-Phospho-D-glycerate. Reaction R01512 (GYM71_03840), as in step 3 of module M00002.

Further reactions:
* Acetyl-CoA => Malonyl-CoA. ATP + Acetyl-CoA + HCO3- <=> ADP + Orthophosphate + Malonyl-CoA (R00742, EC 6.4.1.2). Catalysed by acetyl-CoA carboxylase, biotin carboxylase subunit: GYM71_08410; acetyl-CoA carboxylase carboxyl transferase subunit alpha: GYM71_08400; acetyl-CoA carboxylase carboxyl transferase subunit beta: GYM71_08405; acetyl-CoA carboxylase biotin carboxyl carrier protein: accB (GYM71_08420).
* Fumarate <=> (S)-Malate. (S)-Malate <=> Fumarate + H2O (R01082, EC 4.2.1.2). Catalysed by fumarate hydratase, class II: GYM71_05380.
* Acetoacetyl-CoA <=> Acetyl-CoA. 2 Acetyl-CoA <=> CoA + Acetoacetyl-CoA (R00238, EC 2.3.1.9). Catalysed by acetyl-CoA C-acetyltransferase: GYM71_03465.
* D-Erythrose 4-phosphate + Glycerone phosphate => Sedoheptulose 1,7-bisphosphate. Sedoheptulose 1,7-bisphosphate <=> Glycerone phosphate + D-Erythrose 4-phosphate (R01829, EC 4.1.2.13). Catalysed by fructose-bisphosphate aldolase, class II: fba.
* Hydroxypyruvate => D-Glycerate. D-Glycerate + NAD+ <=> Hydroxypyruvate + NADH + H+ (R01388, EC 1.1.1.29). Catalysed by glycerate dehydrogenase: GYM71_02090.
* Formate + Tetrahydrofolate => 10-Formyltetrahydrofolate. Tetrahydrofolate + Formate + ATP <=> ADP + Orthophosphate + 10-Formyltetrahydrofolate (R00943, EC 6.3.4.3). Catalysed by formate--tetrahydrofolate ligase: GYM71_05015.
* 10-Formyltetrahydrofolate => 5,10-Methenyltetrahydrofolate. 5,10-Methenyltetrahydrofolate + H2O <=> 10-Formyltetrahydrofolate + H+ (R01655, EC 3.5.4.9). Catalysed by methylenetetrahydrofolate dehydrogenase (NADP+) / methenyltetrahydrofolate cyclohydrolase: GYM71_06180.
* 5,10-Methenyltetrahydrofolate => 5,10-Methylenetetrahydrofolate. 5,10-Methylenetetrahydrofolate + NADP+ <=> 5,10-Methenyltetrahydrofolate + NADPH (R01220, EC 1.5.1.5). Catalysed by methylenetetrahydrofolate dehydrogenase (NADP+) / methenyltetrahydrofolate cyclohydrolase: GYM71_06180.
* Propanoyl-CoA => Propenoyl-CoA. Electron-transferring flavoprotein + Propanoyl-CoA <=> Reduced electron-transferring flavoprotein + Propenoyl-CoA (R04432, EC 1.3.8.1). Catalysed by butyryl-CoA dehydrogenase: GYM71_00595.
* D-arabino-Hex-3-ulose 6-phosphate <=> D-Fructose 6-phosphate (R05339, EC 5.3.1.27). Catalysed by 6-phospho-3-hexuloisomerase: GYM71_01550, GYM71_09460.
* D-Ribose 5-phosphate <=> 5-Phospho-alpha-D-ribose 1-diphosphate. ATP + D-Ribose 5-phosphate <=> AMP + 5-Phospho-alpha-D-ribose 1-diphosphate (R01049, EC 2.7.6.1). Catalysed by ribose-phosphate pyrophosphokinase: prs (GYM71_01045), GYM71_08600.
* Butanoyl-CoA => Crotonoyl-CoA. Butanoyl-CoA + FAD <=> FADH2 + Crotonoyl-CoA (R01175, EC 1.3.8.1). Catalysed by butyryl-CoA dehydrogenase: GYM71_00595.
* alpha-D-Glucose 6-phosphate <=> beta-D-Fructose 6-phosphate (R02740, EC 5.3.1.9). Catalysed by glucose-6-phosphate isomerase: GYM71_04140.
* Ammonia => Carbamoyl phosphate. ATP + Ammonia + HCO3- <=> ADP + Carbamoyl phosphate + H2O (R00150, EC 2.7.2.2). Catalysed by carbamate kinase: arcC (GYM71_00955), arcC (GYM71_08480).

Modules complete in this genome:
* Glycolysis, core module involving three-carbon compounds (M00002)
* PRPP biosynthesis, ribose-5P => PRPP (M00005)
* Pentose phosphate pathway, oxidative phase, glucose-6P => ribulose-5P (M00006)
* Phosphate acetyltransferase-acetate kinase pathway, acetyl-CoA => acetate (M00579)
